One subsystem of 762211.0 (lanl/friendlyNets), a genome-scale metabolic model of Bifidobacterium stellenboschense: 18 reactions and 15 genes.
The model file names no subsystems; reactions are grouped by the subsystem or pathway that their identifiers have in BiGG, VMH, KEGG or MetaCyc, so a group may be only a fragment of its pathway.

- Pretyrosine + NADP -> L-Tyrosine + NADPH + CO2 in the cytosol. L-arogenate:NADP+ oxidoreductase (EC 1.3.1.78, 1.3.1.79), encoded by KFI97773.1.
- Shikimate + ATP -> 3-phosphoshikimate + ADP + H+ in the cytosol. ATP:shikimate 3-phosphotransferase (EC 2.7.1.71), encoded by KFI97369.1.
- Phosphoenolpyruvate + 3-phosphoshikimate <-> Phosphate + 5-O--1-Carboxyvinyl-3-phosphoshikimate in the cytosol. Phosphoenolpyruvate:3-phosphoshikimate 5-O-(1-carboxyvinyl)-transferase (EC 2.5.1.19), encoded by KFJ01030.1.
- 5-O--1-Carboxyvinyl-3-phosphoshikimate -> Phosphate + Chorismate in the cytosol. 5-O-(1-Carboxyvinyl)-3-phosphoshikimate phosphate-lyase (chorismate-forming) (EC 4.2.3.5), encoded by KFI97368.1.
- Chorismate + L-Glutamine -> Anthranilate + Pyruvate + L-Glutamate + H+ in the cytosol. Chorismate pyruvate-lyase (amino-accepting) (EC 4.1.3.27), encoded by KFI97401.1 and KFI95664.1.
- Anthranilate + PRPP -> N-5-phosphoribosyl-anthranilate + PPi + H+ in the cytosol. N-(5-Phospho-D-ribosyl)anthranilate:pyrophosphate phosphoribosyl-transferase (EC 2.4.2.18), encoded by KFI95432.1.
- Chorismate -> Prephenate in the cytosol. Chorismate pyruvatemutase (EC 5.4.99.5), encoded by KFI97774.1 or KFI96959.1.
- Prephenate + NAD -> p-hydroxyphenylpyruvate + NADH + CO2 in the cytosol. Prephenate:NAD+ oxidoreductase(decarboxylating) (EC 1.3.1.12), encoded by KFJ01030.1.
- H+ + Prephenate -> Phenylpyruvate + H2O + CO2 in the cytosol. prephenate hydro-lyase (decarboxylating; phenylpyruvate-forming) (EC 4.2.1.51, 4.2.1.91), encoded by KFI96959.1 or KFI97774.1.
- NH3 + Chorismate -> H2O + Pyruvate + H+ + Anthranilate in the cytosol. chorismate pyruvate-lyase (amino-accepting; anthranilate-forming) (EC 4.1.3.27), encoded by KFI97401.1 and KFI95664.1.
- NADP + Shikimate <-> 3-Dehydroshikimate + NADPH + H+ in the cytosol. Shikimate:NADP+ 3-oxidoreductase (EC 1.1.1.25, 1.1.1.282), encoded by KFJ01182.1.
- H2O + Phosphoenolpyruvate + D-Erythrose4-phosphate -> Phosphate + DAHP in the cytosol. Phosphoenolpyruvate:D-erythrose-4-phosphate C-(1-carboxyvinyl)transferase (phosphate hydrolysing, 2-carboxy-2-oxoethyl-forming) (EC 2.5.1.54, 4.1.2.15), encoded by KFI97319.1 or KFI97320.1.
- DAHP -> 5-Dehydroquinate + Phosphate in the cytosol. 2-Dehydro-3-deoxy-D-arabino-heptonate 7-phosphate phosphate-lyase (cyclyzing) (EC 4.2.3.4), encoded by KFI97369.1.
- 5-Dehydroquinate -> H2O + 3-Dehydroshikimate in the cytosol. 3-Dehydroquinate hydro-lyase (EC 4.2.1.10), encoded by KFI97370.1.
- 1-(2-carboxyphenylamino)-1-deoxyribulose 5-phosphate + H+ -> H2O + CO2 + Indoleglycerol phosphate in the cytosol. 1-(2-Carboxyphenylamino)-1-deoxy-D-ribulose-5-phosphate carboxy-lyase(cyclizing) (EC 4.1.1.48), encoded by KFI97460.1.
- Indoleglycerol phosphate <-> Glyceraldehyde3-phosphate + indol in the cytosol. (1S,2R)-1-C-(indol-3-yl)glycerol 3-phosphate D-glyceraldehyde-3-phosphate-lyase (EC 4.1.2.8, 4.2.1.20), encoded by KFI97460.1 and KFI97461.1.
- L-Serine + indol -> L-Tryptophan + H2O in the cytosol. L-serine hydro-lyase (adding indole; L-tryptophan-forming) (EC 4.2.1.122, 4.2.1.20), encoded by KFI97460.1 and KFI97461.1.
- NAD + Pretyrosine -> NADH + CO2 + L-Tyrosine in the cytosol. L-arogenate:NAD+ oxidoreductase (EC 1.3.1.43, 1.3.1.79), encoded by KFI97773.1.

Subsystem: Phenylalanine, tyrosine and tryptophan biosynthesis